One subsystem of KBase model GCF_000019845.1, a genome-scale metabolic model of Beijerinckia indica subsp. indica ATCC 9039: 3 reactions and 2 genes.
The model file names no subsystems; reactions are grouped by the subsystem or pathway that their identifiers have in BiGG, VMH, KEGG or MetaCyc, so a group may be only a fragment of its pathway.

1. Geranylgeranyl-diphosphate:geranylgeranyl-diphosphate geranylgeranyltransferase, EC 2.5.1.32, 2.5.1.99
   2 Geranylgeranyl diphosphate => PPi + H+ + Prephytoene diphosphate  (cytosol)
   Genes: BIND_RS05090 and BIND_RS15965
   KEGG R02065

2. prephytoene diphosphate:geranylgeranyl-diphosphate geranylgeranyltransferase, EC 2.5.1.32
   Prephytoene diphosphate => PPi + H+ + 15-cis-Phytoene  (cytosol)
   Genes: BIND_RS05090 and BIND_RS15965
   KEGG R04218

3. prephytoene diphosphate:geranylgeranyl-diphosphate geranylgeranyltransferase, EC 2.5.1.32
   Prephytoene diphosphate => PPi + H+ + Phytoene  (cytosol)
   Genes: BIND_RS05090 and BIND_RS15965
   KEGG R07270

Genes: BIND_RS05090, BIND_RS15965

Subsystem: Carotenoid biosynthesis